Carbon metabolism - Numenius arquata (Eurasian curlew)
KEGG pathway narq01200
Organism: Numenius arquata (Eurasian curlew) (Eukaryotes > Animals > Birds > other Neoaves)
Projected from a reference pathway through KEGG orthologs, so not all of it need apply to this organism.
Only part of this genome's gene assignments is listed here.
Class: Pathway map

## Glycolysis (Embden-Meyerhof pathway), glucose => pyruvate (module M00001, complete in this genome)
Step 1: alpha-D-Glucose => alpha-D-Glucose 6-phosphate. ATP + alpha-D-Glucose <=> ADP + alpha-D-Glucose 6-phosphate (R01786, EC 2.7.1.1, 2.7.1.2). Catalysed by hexokinase: HK1 (141469190), 141469314, HK3 (141470195), HK2 (141475778); glucokinase: GCK (141475786). Alternatively: alpha-D-Glucose + ADP <=> alpha-D-Glucose 6-phosphate + AMP (R09085, EC 2.7.1.147). Catalysed by ADP-dependent glucokinase: ADPGK (141470202).
Step 2: alpha-D-Glucose 6-phosphate <=> D-Fructose 6-phosphate (R13199, EC 5.3.1.9). Catalysed by glucose-6-phosphate isomerase: GPI (141471437).
Step 3: D-Fructose 6-phosphate => D-Fructose 1,6-bisphosphate. ATP + D-Fructose 6-phosphate <=> ADP + D-Fructose 1,6-bisphosphate (R00756, EC 2.7.1.11). Catalysed by 6-phosphofructokinase 1: PFKL (141468746), PFKP (141471038).
Step 4: D-Fructose 1,6-bisphosphate <=> Glycerone phosphate + D-Glyceraldehyde 3-phosphate (R01068, EC 4.1.2.13). Catalysed by fructose-bisphosphate aldolase, class I: ALDOC (141473219), ALDOB (141476999), 141478767.
Step 5: Glycerone phosphate <=> D-Glyceraldehyde 3-phosphate. D-Glyceraldehyde 3-phosphate <=> Glycerone phosphate (R01015, EC 5.3.1.1). Catalysed by triosephosphate isomerase (TIM): TPI1 (141472209).
Step 6: D-Glyceraldehyde 3-phosphate <=> 3-Phospho-D-glyceroyl phosphate. D-Glyceraldehyde 3-phosphate + Orthophosphate + NAD+ <=> 3-Phospho-D-glyceroyl phosphate + NADH + H+ (R01061, EC 1.2.1.12). Catalysed by glyceraldehyde 3-phosphate dehydrogenase (phosphorylating): GAPDH (141471142).
Step 7: 3-Phospho-D-glyceroyl phosphate <=> 3-Phospho-D-glycerate. ATP + 3-Phospho-D-glycerate <=> ADP + 3-Phospho-D-glyceroyl phosphate (R01512, EC 2.7.2.3). Catalysed by phosphoglycerate kinase: PGK1 (141464381).
Step 8: 3-Phospho-D-glycerate <=> 2-Phospho-D-glycerate. 2-Phospho-D-glycerate <=> 3-Phospho-D-glycerate (R01518, EC 5.4.2.11). Catalysed by 2,3-bisphosphoglycerate-dependent phosphoglycerate mutase: PGAM1 (141472089).
Step 9: 2-Phospho-D-glycerate <=> Phosphoenolpyruvate. 2-Phospho-D-glycerate <=> Phosphoenolpyruvate + H2O (R00658, EC 4.2.1.11). Catalysed by enolase 1/2/3: ENO2 (141464186), ENO1 (141474003); enolase 4: ENO4 (141472100).
Step 10: Phosphoenolpyruvate => Pyruvate. ATP + Pyruvate <=> ADP + Phosphoenolpyruvate (R00200, EC 2.7.1.40). Catalysed by pyruvate kinase: PKM (141469971).

## Pentose phosphate pathway, oxidative phase, glucose-6P => ribulose-5P (module M00006, complete in this genome)
Step 1: beta-D-Glucose 6-phosphate => D-Glucono-1,5-lactone 6-phosphate. beta-D-Glucose 6-phosphate + NADP+ <=> D-Glucono-1,5-lactone 6-phosphate + NADPH + H+ (R02736, EC 1.1.1.363, 1.1.1.49). Catalysed by hexose-6-phosphate dehydrogenase: H6PD (141474046).
Step 2: D-Glucono-1,5-lactone 6-phosphate => 6-Phospho-D-gluconate. D-Glucono-1,5-lactone 6-phosphate + H2O <=> 6-Phospho-D-gluconate (R02035, EC 3.1.1.31). Catalysed by hexose-6-phosphate dehydrogenase: H6PD.
Step 3: 6-Phospho-D-gluconate => D-Ribulose 5-phosphate. 6-Phospho-D-gluconate + NADP+ <=> D-Ribulose 5-phosphate + CO2 + NADPH + H+ (R01528, EC 1.1.1.44). Catalysed by 6-phosphogluconate dehydrogenase: PGD (141473822). Alternatively: 6-Phospho-D-gluconate + NAD+ <=> D-Ribulose 5-phosphate + CO2 + NADH + H+ (R10221, EC 1.1.1.343). Catalysed by 6-phosphogluconate dehydrogenase: PGD.

## Pentose phosphate pathway, non-oxidative phase, fructose-6P => ribose-5P (module M00007, complete in this genome)
Step 1: D-Fructose 6-phosphate + D-Glyceraldehyde 3-phosphate <=> D-Erythrose 4-phosphate + D-Xylulose 5-phosphate (R01067, EC 2.2.1.1). Catalysed by transketolase: TKT (141467004).
Step 2: D-Erythrose 4-phosphate + D-Fructose 6-phosphate <=> Sedoheptulose 7-phosphate + D-Glyceraldehyde 3-phosphate. Sedoheptulose 7-phosphate + D-Glyceraldehyde 3-phosphate <=> D-Erythrose 4-phosphate + D-Fructose 6-phosphate (R08575, EC 2.2.1.2). Catalysed by transaldolase: TALDO1 (141465611).
Step 3: Sedoheptulose 7-phosphate + D-Glyceraldehyde 3-phosphate <=> D-Ribose 5-phosphate + D-Xylulose 5-phosphate (R01641, EC 2.2.1.1). Catalysed by transketolase: TKT.
Step 4: D-Xylulose 5-phosphate <=> D-Ribulose 5-phosphate. Reaction R01529.
Step 5: D-Ribulose 5-phosphate <=> D-Ribose 5-phosphate. D-Ribose 5-phosphate <=> D-Ribulose 5-phosphate (R01056, EC 5.3.1.6). Catalysed by ribose 5-phosphate isomerase A: RPIA (141464796).

## Reductive pentose phosphate cycle (Calvin cycle) (module M00165, partly present)
Step 1: CO2 + D-Ribulose 1,5-bisphosphate => 3-Phospho-D-glycerate. Reaction R00024.
Step 2: 3-Phospho-D-glycerate <=> 3-Phospho-D-glyceroyl phosphate. Reaction R01512 (PGK1), as in step 7 of module M00001.
Step 3: 3-Phospho-D-glyceroyl phosphate <=> D-Glyceraldehyde 3-phosphate. Reaction R01061 (GAPDH), as in step 6 of module M00001.
Step 4: D-Glyceraldehyde 3-phosphate <=> Glycerone phosphate. Reaction R01015 (TPI1), as in step 5 of module M00001.
Step 5: D-Glyceraldehyde 3-phosphate + Glycerone phosphate <=> D-Fructose 1,6-bisphosphate. Reaction R01068 (ALDOC, ALDOB, 141478767), as in step 4 of module M00001.
Step 6: D-Fructose 1,6-bisphosphate => D-Fructose 6-phosphate. D-Fructose 1,6-bisphosphate + H2O <=> D-Fructose 6-phosphate + Orthophosphate (R00762, EC 3.1.3.11). Catalysed by fructose-1,6-bisphosphatase I: 141476929.
Step 7: D-Fructose 6-phosphate + D-Glyceraldehyde 3-phosphate <=> D-Erythrose 4-phosphate + D-Xylulose 5-phosphate. Reaction R01067 (TKT), as in step 1 of module M00007.
Step 8: D-Erythrose 4-phosphate + Glycerone phosphate => Sedoheptulose 1,7-bisphosphate. Sedoheptulose 1,7-bisphosphate <=> Glycerone phosphate + D-Erythrose 4-phosphate (R01829, EC 4.1.2.13). Catalysed by fructose-bisphosphate aldolase, class I: ALDOC, ALDOB, 141478767.
Step 9: From the product of step 7: D-Erythrose 4-phosphate + D-Fructose 6-phosphate <=> Sedoheptulose 7-phosphate + D-Glyceraldehyde 3-phosphate. Reaction R08575 (TALDO1), as in step 2 of module M00007.
Step 10: From the product of step 8: Sedoheptulose 1,7-bisphosphate => Sedoheptulose 7-phosphate. Reaction R01845.
Step 11: Sedoheptulose 7-phosphate + D-Glyceraldehyde 3-phosphate <=> D-Ribose 5-phosphate + D-Xylulose 5-phosphate. Reaction R01641 (TKT), as in step 3 of module M00007.
Step 12: D-Ribose 5-phosphate <=> D-Ribulose 5-phosphate. Reaction R01056 (RPIA), as in step 5 of module M00007.
Step 13: From the product of step 11: D-Xylulose 5-phosphate <=> D-Ribulose 5-phosphate. Reaction R01529.
Step 14: D-Ribulose 5-phosphate => D-Ribulose 1,5-bisphosphate. Reaction R01523.

## Citrate cycle (TCA cycle, Krebs cycle) (module M00009, partly present)
Step 1: Acetyl-CoA + Oxaloacetate <=> Citrate. Reaction R00351.
Step 2: Citrate => Isocitrate. Citrate <=> cis-Aconitate + H2O (R01325, EC 4.2.1.3). Catalysed by aconitate hydratase: ACO1 (141476913), ACO2 (141479065). Then: Isocitrate <=> cis-Aconitate + H2O (R01900, EC 4.2.1.3). Catalysed by aconitate hydratase: ACO1, ACO2. Alternatively: Citrate <=> Isocitrate (R01324, EC 4.2.1.3). Catalysed by aconitate hydratase: ACO1, ACO2.
Step 3: Isocitrate => 2-Oxoglutarate. Isocitrate + NADP+ <=> Oxalosuccinate + NADPH + H+ (R01899, EC 1.1.1.42). Catalysed by isocitrate dehydrogenase: IDH1 (141463545), IDH2 (141470364). Then: Oxalosuccinate <=> 2-Oxoglutarate + CO2 (R00268, EC 1.1.1.42). Catalysed by isocitrate dehydrogenase: IDH1, IDH2. Alternatively: Isocitrate + NADP+ <=> 2-Oxoglutarate + CO2 + NADPH + H+ (R00267, EC 1.1.1.42). Catalysed by isocitrate dehydrogenase: IDH1, IDH2. Alternatively: Isocitrate + NAD+ <=> 2-Oxoglutarate + CO2 + NADH + H+ (R00709, EC 1.1.1.41). Catalysed by isocitrate dehydrogenase (NAD+): IDH3B (141464442), IDH3A (141470065), IDH3G (141477897).
Step 4: 2-Oxoglutarate + Enzyme N6-(lipoyl)lysine => [Dihydrolipoyllysine-residue succinyltransferase] S-succinyldihydrolipoyllysine. 2-Oxoglutarate + Thiamin diphosphate <=> 3-Carboxy-1-hydroxypropyl-ThPP + CO2 (R00621, EC 1.2.4.2). Catalysed by 2-oxoglutarate dehydrogenase E1 component: OGDHL (141469073), OGDH (141475615). Then: 3-Carboxy-1-hydroxypropyl-ThPP + Enzyme N6-(lipoyl)lysine <=> [Dihydrolipoyllysine-residue succinyltransferase] S-succinyldihydrolipoyllysine + Thiamin diphosphate (R03316, EC 1.2.4.2). Catalysed by 2-oxoglutarate dehydrogenase E1 component: OGDHL, OGDH. Alternatively: 2-Oxoglutarate + Enzyme N6-(lipoyl)lysine <=> [Dihydrolipoyllysine-residue succinyltransferase] S-succinyldihydrolipoyllysine + CO2 (R01700, EC 1.2.4.2). Catalysed by 2-oxoglutarate dehydrogenase E1 component: OGDHL, OGDH.
Step 5: [Dihydrolipoyllysine-residue succinyltransferase] S-succinyldihydrolipoyllysine => Succinyl-CoA + Enzyme N6-(dihydrolipoyl)lysine. Succinyl-CoA + Enzyme N6-(dihydrolipoyl)lysine <=> CoA + [Dihydrolipoyllysine-residue succinyltransferase] S-succinyldihydrolipoyllysine (R02570, EC 2.3.1.61). Catalysed by 2-oxoglutarate dehydrogenase E2 component (dihydrolipoamide succinyltransferase): DLST (141465224).
Step 6: Enzyme N6-(dihydrolipoyl)lysine => Enzyme N6-(lipoyl)lysine. Enzyme N6-(dihydrolipoyl)lysine + NAD+ <=> Enzyme N6-(lipoyl)lysine + NADH + H+ (R07618, EC 1.8.1.4). Catalysed by dihydrolipoyl dehydrogenase: DLD (141462646).
Step 7: Succinyl-CoA <=> Succinate. GTP + Succinate + CoA <=> GDP + Orthophosphate + Succinyl-CoA (R00432, EC 6.2.1.4). Catalysed by succinyl-CoA synthetase alpha subunit: SUCLG1 (141465104); succinyl-CoA synthetase beta subunit: SUCLG2 (141467105), SUCLA2 (141473223). Alternatively: ITP + Succinate + CoA <=> IDP + Orthophosphate + Succinyl-CoA (R00727, EC 6.2.1.4). Catalysed by succinyl-CoA synthetase alpha subunit: SUCLG1; succinyl-CoA synthetase beta subunit: SUCLG2, SUCLA2.
Step 8: Succinate <=> Fumarate. Quinone + Succinate <=> Hydroquinone + Fumarate (R02164, EC 1.3.5.1). Catalysed by succinate dehydrogenase (ubiquinone) flavoprotein subunit: SDHA (141464183); succinate dehydrogenase (ubiquinone) iron-sulfur subunit: SDHB (141473908).
Step 9: Fumarate <=> (S)-Malate. (S)-Malate <=> Fumarate + H2O (R01082, EC 4.2.1.2). Catalysed by fumarate hydratase, class II: FH (141463755).
Step 10: (S)-Malate <=> Oxaloacetate. (S)-Malate + NAD+ <=> Oxaloacetate + NADH + H+ (R00342, EC 1.1.1.37). Catalysed by malate dehydrogenase: MDH1 (141466338); malate dehydrogenase: MDH2 (141473139).

## Photorespiration (module M00532, partly present)
Step 1: D-Ribulose 1,5-bisphosphate => 2-Phosphoglycolate + 3-Phospho-D-glycerate. Reaction R03140.
Step 2: 2-Phosphoglycolate => Glycolate. 2-Phosphoglycolate + H2O <=> Glycolate + Orthophosphate (R01334, EC 3.1.3.18). Catalysed by phosphoglycolate phosphatase: PGP (141471907).
Step 3: Glycolate + Oxygen <=> Glyoxylate + Hydrogen peroxide (R00475, EC 1.1.3.15). Catalysed by (S)-2-hydroxy-acid oxidase: HAO1 (141466650), HAO2 (141467034).
Step 4: Hydrogen peroxide => Oxygen. 2 Hydrogen peroxide <=> Oxygen + 2 H2O (R00009, EC 1.11.1.6). Catalysed by catalase: CAT (141465345).
Step 5: From the product of step 3: Glyoxylate + L-Glutamate => 2-Oxoglutarate + Glycine. Glycine + 2-Oxoglutarate <=> Glyoxylate + L-Glutamate (R00372, EC 2.6.1.44). Catalysed by alanine-glyoxylate transaminase / (R)-3-amino-2-methylpropionate-pyruvate transaminase: AGXT2 (141477109); alanine-glyoxylate transaminase / serine-glyoxylate transaminase / serine-pyruvate transaminase: AGXT (141468571).
Alternative to step 5: Glyoxylate => Glycine. L-Alanine + Glyoxylate <=> Pyruvate + Glycine (R00369, EC 2.6.1.44). Catalysed by alanine-glyoxylate transaminase / (R)-3-amino-2-methylpropionate-pyruvate transaminase: AGXT2; alanine-glyoxylate transaminase / serine-glyoxylate transaminase / serine-pyruvate transaminase: AGXT.
Step 6: Glycine => L-Serine. 5,10-Methylenetetrahydrofolate + Glycine + H2O <=> Tetrahydrofolate + L-Serine (R00945, EC 2.1.2.1). Catalysed by glycine hydroxymethyltransferase: SHMT1 (141471660), SHMT2 (141476273).
Step 7: L-Serine + Glyoxylate <=> Hydroxypyruvate + Glycine (R00588, EC 2.6.1.45). Catalysed by alanine-glyoxylate transaminase / serine-glyoxylate transaminase / serine-pyruvate transaminase: AGXT.
Step 8: Hydroxypyruvate => D-Glycerate. Reaction R01388 or R01392.
Step 9: D-Glycerate => 3-Phospho-D-glycerate. Reaction R01514.
Step 10: From the product of step 7: Glycine => Ammonia. Glycine + Tetrahydrofolate + NAD+ <=> 5,10-Methylenetetrahydrofolate + Ammonia + CO2 + NADH + H+ (R01221, EC 1.4.1.27). Catalysed by dihydrolipoyl dehydrogenase: DLD; glycine cleavage system T protein (aminomethyltransferase): AMT (141467952); glycine cleavage system H protein: GCSH (141471514).

## Malonate semialdehyde pathway, propanoyl-CoA => acetyl-CoA (module M00013, partly present)
Step 1: Propanoyl-CoA => Propenoyl-CoA. Electron-transferring flavoprotein + Propanoyl-CoA <=> Reduced electron-transferring flavoprotein + Propenoyl-CoA (R04432, EC 1.3.8.1). Catalysed by butyryl-CoA dehydrogenase: ACADS (141472362). Alternatively: Propanoyl-CoA + Oxygen <=> Propenoyl-CoA + Hydrogen peroxide (R12356, EC 1.3.3.6). Catalysed by acyl-CoA oxidase: ACOX3 (141464431), ACOX1 (141472895).
Step 2: Propenoyl-CoA => 3-Hydroxypropionyl-CoA. 3-Hydroxypropionyl-CoA <=> Propenoyl-CoA + H2O (R03045, EC 4.2.1.17). Catalysed by enoyl-CoA hydratase: ECHS1 (141469275).
Step 3: 3-Hydroxypropionyl-CoA => 3-Hydroxypropanoate. 3-Hydroxypropanoate + CoA <=> 3-Hydroxypropionyl-CoA + H2O (R03158, EC 3.1.2.4). Catalysed by 3-hydroxyisobutyryl-CoA hydrolase: HIBCH (141463145).
Step 4: 3-Hydroxypropanoate => 3-Oxopropanoate. Reaction R01608.
Step 5: 3-Oxopropanoate => Acetyl-CoA. 3-Oxopropanoate + CoA + NAD+ <=> Acetyl-CoA + CO2 + NADH + H+ (R00705, EC 1.2.1.18, 1.2.1.27). Catalysed by malonate-semialdehyde dehydrogenase (acetylating) / methylmalonate-semialdehyde dehydrogenase: ALDH6A1 (141466227). Alternatively: 3-Oxopropanoate + CoA + NADP+ <=> Acetyl-CoA + CO2 + NADPH + H+ (R00706, EC 1.2.1.18). Catalysed by malonate-semialdehyde dehydrogenase (acetylating) / methylmalonate-semialdehyde dehydrogenase: ALDH6A1.

## Glycine cleavage system (module M00621, partly present)
Step 1: Glycine + Lipoylprotein => [Protein]-S8-aminomethyldihydrolipoyllysine + CO2. Reaction R03425.
Step 2: [Protein]-S8-aminomethyldihydrolipoyllysine + Tetrahydrofolate <=> Dihydrolipoylprotein + 5,10-Methylenetetrahydrofolate + Ammonia (R04125, EC 2.1.2.10). Catalysed by glycine cleavage system T protein (aminomethyltransferase): AMT.
Step 3: Dihydrolipoylprotein => Lipoylprotein. Dihydrolipoylprotein + NAD+ <=> Lipoylprotein + NADH + H+ (R03815, EC 1.8.1.4). Catalysed by dihydrolipoyl dehydrogenase: DLD.
Step 4: From the substrate of step 2: Glycine + Tetrahydrofolate => Ammonia + 5,10-Methylenetetrahydrofolate. Reaction R01221 (DLD, AMT, GCSH), as in step 10 of module M00532.

## Serine biosynthesis, glycerate-3P => serine (module M00020, partly present)
Step 1: 3-Phospho-D-glycerate => 3-Phosphonooxypyruvate. Reaction R01513.
Step 2: 3-Phosphonooxypyruvate => O-Phospho-L-serine. O-Phospho-L-serine + 2-Oxoglutarate <=> 3-Phosphonooxypyruvate + L-Glutamate (R04173, EC 2.6.1.52). Catalysed by phosphoserine aminotransferase: PSAT1 (141477094).
Step 3: O-Phospho-L-serine => L-Serine. O-Phospho-L-serine + H2O <=> L-Serine + Orthophosphate (R00582, EC 3.1.3.3). Catalysed by phosphoserine phosphatase: PSPH (141473318).

## Propanoyl-CoA metabolism, propanoyl-CoA => succinyl-CoA (module M00741, partly present)
Step 1: Propanoyl-CoA => (S)-Methylmalonyl-CoA. ATP + Propanoyl-CoA + HCO3- <=> ADP + Orthophosphate + (S)-Methylmalonyl-CoA (R01859, EC 6.4.1.3). Catalysed by propionyl-CoA carboxylase alpha subunit: PCCA (141470676); propionyl-CoA carboxylase beta subunit: PCCB (141468224).
Step 2: (S)-Methylmalonyl-CoA => (R)-Methylmalonyl-CoA. Reaction R02765.
Step 3: (R)-Methylmalonyl-CoA <=> Succinyl-CoA (R00833, EC 5.4.99.2). Catalysed by methylmalonyl-CoA mutase: MMUT (141468308).

## Further reactions
Crotonoyl-CoA <=> (S)-3-Hydroxybutanoyl-CoA. (S)-3-Hydroxybutanoyl-CoA <=> Crotonoyl-CoA + H2O (R03026, EC 4.2.1.17). Catalysed by enoyl-CoA hydratase: ECHS1.
Acetoacetyl-CoA <=> Acetyl-CoA. 2 Acetyl-CoA <=> CoA + Acetoacetyl-CoA (R00238, EC 2.3.1.9). Catalysed by acetyl-CoA C-acetyltransferase: ACAT2 (141462445), ACAT1 (141471953).
Pyruvate => Oxaloacetate. ATP + Pyruvate + HCO3- <=> ADP + Orthophosphate + Oxaloacetate (R00344, EC 6.4.1.1). Catalysed by pyruvate carboxylase: PC (141478796).
D-Glycerate => 2-Phospho-D-glycerate. D-Glycerate + ATP <=> 2-Phospho-D-glycerate + ADP (R08572, EC 2.7.1.165). Catalysed by glycerate 2-kinase: GLYCTK (141467788).
Oxaloacetate <=> L-Aspartate. L-Aspartate + 2-Oxoglutarate <=> Oxaloacetate + L-Glutamate (R00355, EC 2.6.1.1). Catalysed by aspartate aminotransferase, cytoplasmic: GOT1 (141472273); aspartate aminotransferase, mitochondrial: GOT2 (141467890).
Pyruvate <=> L-Alanine. L-Alanine + 2-Oxoglutarate <=> Pyruvate + L-Glutamate (R00258, EC 2.6.1.2). Catalysed by alanine transaminase: GPT2 (141471556).
Acetate => Acetyl-CoA. ATP + Acetate + CoA <=> AMP + Diphosphate + Acetyl-CoA (R00235, EC 6.2.1.1). Catalysed by acetyl-CoA synthetase: 141466078, ACSS2 (141471259), ACSS1 (141477057).
Glycerone => Glycerone phosphate. ATP + Glycerone <=> ADP + Glycerone phosphate (R01011, EC 2.7.1.29). Catalysed by triose/dihydroxyacetone kinase / FAD-AMP lyase (cyclizing): TKFC (141465667).
D-Ribose 5-phosphate <=> 5-Phospho-alpha-D-ribose 1-diphosphate. ATP + D-Ribose 5-phosphate <=> AMP + 5-Phospho-alpha-D-ribose 1-diphosphate (R01049, EC 2.7.6.1). Catalysed by ribose-phosphate pyrophosphokinase: PRPS1 (141464263), PRPS2 (141478994).
2-Oxoglutarate <=> L-Glutamate. L-Glutamate + NADP+ + H2O <=> 2-Oxoglutarate + Ammonia + NADPH + H+ (R00248, EC 1.4.1.3). Catalysed by glutamate dehydrogenase (NAD(P)+): GLUD1 (141469666).
Pyruvate => Acetyl-CoA. Pyruvate + CoA + NAD+ <=> Acetyl-CoA + CO2 + NADH + H+ (R00209, EC 1.2.1.104). Catalysed by pyruvate dehydrogenase E1 component subunit alpha: PDHA1 (141467221); pyruvate dehydrogenase E1 component subunit beta: PDHB (141467043); dihydrolipoyl dehydrogenase: DLD; pyruvate dehydrogenase E2 component (dihydrolipoyllysine-residue acetyltransferase): DLAT (141474459).
Butanoyl-CoA => Crotonoyl-CoA. Butanoyl-CoA + FAD <=> FADH2 + Crotonoyl-CoA (R01175, EC 1.3.3.6, 1.3.8.1). Catalysed by acyl-CoA oxidase: ACOX3, ACOX1; butyryl-CoA dehydrogenase: ACADS.
2-Oxoglutarate => Succinyl-CoA. 2-Oxoglutarate + CoA + NAD+ <=> Succinyl-CoA + CO2 + NADH + H+ (R08549, EC 1.2.1.105). Catalysed by 2-oxoglutarate dehydrogenase E1 component: OGDHL, OGDH; dihydrolipoyl dehydrogenase: DLD; 2-oxoglutarate dehydrogenase E2 component (dihydrolipoamide succinyltransferase): DLST.
alpha-D-Glucose 6-phosphate <=> beta-D-Fructose 6-phosphate (R02740, EC 5.3.1.9). Catalysed by glucose-6-phosphate isomerase: GPI.
L-Serine => Ammonia + Pyruvate. L-Serine <=> Pyruvate + Ammonia (R00220, EC 4.3.1.17, 4.3.1.19). Catalysed by threonine dehydratase: 141469111; L-serine/L-threonine ammonia-lyase: SDSL (141472573).
Ammonia => Carbamoyl phosphate. 2 ATP + Ammonia + CO2 + H2O <=> 2 ADP + Orthophosphate + Carbamoyl phosphate (R00149, EC 6.3.4.16). Catalysed by carbamoyl-phosphate synthase (ammonia): CPS1 (141463029).
D-Gluconic acid => 6-Phospho-D-gluconate. ATP + D-Gluconic acid <=> ADP + 6-Phospho-D-gluconate (R01737, EC 2.7.1.12). Catalysed by gluconokinase: IDNK (141477477).
Formaldehyde => Formate. S-Formylglutathione + H2O <=> Formate + Glutathione (R00527, EC 3.1.2.12). Catalysed by S-formylglutathione hydrolase: ESD (141465647).
Formaldehyde => Formate. S-(Hydroxymethyl)glutathione + NAD+ <=> S-Formylglutathione + NADH + H+ (R06983, EC 1.1.1.284). Catalysed by S-(hydroxymethyl)glutathione dehydrogenase / alcohol dehydrogenase: 141464876.

## Modules complete in this genome
Glycolysis, core module involving three-carbon compounds (M00002)
PRPP biosynthesis, ribose-5P => PRPP (M00005)
Pentose phosphate pathway, oxidative phase, glucose-6P => ribulose-5P (M00006)
Glycolysis (Embden-Meyerhof pathway), glucose => pyruvate (M00001)
Pentose phosphate pathway, non-oxidative phase, fructose-6P => ribose-5P (M00007)
Pyruvate oxidation, pyruvate => acetyl-CoA (M00307)
